Ruminococcus gnavus ATCC 29149 (medlocklab/iterative_pfba): Xylene degradation
Organism: Mediterraneibacter gnavus ATCC 29149
3 reactions and 3 genes.
The model file names no subsystems; reactions are grouped by the subsystem or pathway that their identifiers have in BiGG, VMH, KEGG or MetaCyc, so a group may be only a fragment of its pathway.

1. 2-Hydroxy-6-oxo-7-methylocta-2,4-dienoate acylhydrolase, EC 3.7.1.-
   H2O + 2-Hydroxy-6-oxo-7-methylocta-2,4-dienoate <-> H+ + Oxopent-4-enoate + Isobutyrate  (cytosol)
   Genes: 411470__SBML_DOT)SBML_DOT__peg_._1193

2. 2-hydroxymuconic semi-aldehyde (m-xylene), EC 3.7.1.-
   Acetate + H+ + Oxopent-4-enoate <-> H2O + 2-Hydroxy-6-oxo-hept-2,4-dienoate  (cytosol)
   Genes: 411470__SBML_DOT)SBML_DOT__peg_._1193

3. propanal:NAD+ oxidoreductase (CoA-acylating), EC 1.2.1.-, 1.2.1.87
   NAD + CoA + Propanal <-> NADH + H+ + Propionyl-CoA  (cytosol)
   Genes: 411470__SBML_DOT)SBML_DOT__peg_._3114